Path2Models BMID000000140667: Sesquiterpenoid and triterpenoid biosynthesis
Organism: Desulfotomaculum acetoxidans (strain ATCC 49208 / DSM 771 / VKM B-1644)
2 reactions and 1 gene.
The model assigns no subsystems; reactions are grouped by the KEGG pathway of their KEGG reaction, so a group may be only a fragment of its pathway. Arrows are two-way because the pipeline did not curate directions.

- squalene <=> hop-22(29)-ene in the intracellular. squalene mutase (cyclizing) (EC 5.4.99.17), encoded by Dtox_1752.
- H2O + squalene <=> hopan-22-ol in the intracellular. squalene mutase (cyclizing) (EC 4.2.1.129, 5.4.99.17), encoded by Dtox_1752.